Pyrimidine catabolism in Loigolactobacillus coryniformis
Subsystem of Lactobacillus_coryniformis_subsp_coryniformis_CECT_5711 (opencobra/cobratoolbox), a genome-scale metabolic model of Loigolactobacillus coryniformis. It holds 8 reactions and 8 genes.

reaction | equation | compartment | EC | gene rule | PMID
CSND: Cytosine deaminase | H2O + H+ + cytosine => Ammonium + uracil | cytosol | 3.5.4.1 | g.25201.CDS.9 | -
PYNP2r: pyrimidine-nucleoside phosphorylase (uracil) | phosphate + Uridine <=> uracil + alpha-D-Ribose 1-phosphate | cytosol | 2.4.2.2, 2.4.2.3 | g.25201.CDS.1816 or g.25201.CDS.858 | -
PYNP1r: pyrimidine nucleoside phosphorylase cytosine | cytosine + alpha-D-Ribose 1-phosphate <=> phosphate + Cytidine | cytosol | - | g.25201.CDS.1816 | -
CYTD: cytidine deaminase | H2O + H+ + Cytidine => Ammonium + Uridine | cytosol | 3.5.4.5 | g.25201.CDS.924 or g.25201.CDS.769 | -
DCMPDA: dCMP deaminase | H2O + H+ + dCMP <=> Ammonium + dUMP | cytosol | 3.5.4.12 | g.25201.CDS.2022 | -
DCYTD: deoxycytidine deaminase | H2O + H+ + Deoxycytidine => Ammonium + Deoxyuridine | cytosol | 3.5.4.5 | g.25201.CDS.769 or g.25201.CDS.924 | -
DUTPDP: dUTP diphosphatase | H2O + dUTP => H+ + Diphosphate + dUMP | cytosol | 3.6.1.-, 3.6.1.23, 3.6.1.9 | g.25201.CDS.1859 or g.25201.CDS.477 | -
MCSNAH1r: 5-Methylcytosine aminohydrolase | H2O + H+ + 5-Methylcytosine => Ammonium + Thymine | cytosol | - | g.25201.CDS.9 | -

Genes: g.25201.CDS.9, g.25201.CDS.924, g.25201.CDS.769, g.25201.CDS.2022, g.25201.CDS.1859, g.25201.CDS.477, g.25201.CDS.1816, g.25201.CDS.858